BF (cumbof/muODE): poly(ribitol phosphate) wall teichoic acid biosynthesis II (S. aureus)
Organism: an organism or community that the file does not name
4 reactions and 5 genes.

reaction | equation | compartment | EC | gene rule | PMID
ATP phosphohydrolase (protein-secreting) | H2O + ATP -> H+ + ADP + Phosphate | cytosol | 7.1.2.2 | CR626927_1_2143 or CR626927_1_2683 or CR626927_1_2674 | -
UDP-N-acetyl-D-glucosamine 2-epimerase | H2O + UDP-N-acetylglucosamine -> UDP + N-Acetyl-D-mannosamine | cytosol | 5.1.3.14 | CR626927_1_709 | -
UDP-N-acetyl-D-glucosamine 2-epimerase | UDP-N-acetylglucosamine <-> UDP-N-acetyl-D-mannosamine | cytosol | 5.1.3.14 | CR626927_1_4230 or CR626927_1_709 | -
N-acetyl-D-mannosamine N-acetylmannosaminohydrolase | H2O + UDP-N-acetyl-D-mannosamine -> UDP + N-Acetyl-D-mannosamine | cytosol | 5.1.3.14 | CR626927_1_4230 or CR626927_1_709 | -